Stanieria-Cyanosphaera (paromita98/RECONSTRUCTION-OF-GENOME-SCALE-METABOLIC-MODEL): methylerythritol phosphate pathway II
Organism: Stanieria cyanosphaera
13 reactions and 6 genes.

1. CTP: 2-C-Methyl-D-erythritol 4-phosphate cytidylyltransferase, EC 2.7.7.60
   CTP + 2-C-methyl-D-erythritol4-phosphate <=> PPi + 4--cytidine5-diphospho-2-C-methyl-D-erythritol  (cytosol)
   Genes: NC_019748_1_2282326_2282997
   KEGG R05633; MetaNetX MNXR96807

2. ATP:4-(Cytidine 5'-diphospho)-2-C-methyl-D-erythritol 2-phosphotransferase, EC 2.7.1.148
   ATP + 4--cytidine5-diphospho-2-C-methyl-D-erythritol => H+ + ADP + 2-phospho-4--cytidine5-diphospho-2-C-methyl-D-erythritol  (cytosol)
   KEGG R05634; MetaNetX MNXR96558

3. 2-Phospho-4-(cytidine 5'-diphospho)-2-C-methyl-D-erythritol CMP-lyase (cyclizing), EC 4.6.1.12
   2-phospho-4--cytidine5-diphospho-2-C-methyl-D-erythritol => CMP + 2-C-methyl-D-erythritol2-4-cyclodiphosphate  (cytosol)
   KEGG R05637; MetaNetX MNXR101424

4. (E)-4-hydroxy-3-methylbut-2-en-1-yl-diphosphate:protein-disulfide, EC 1.17.7.1, 1.17.4.3
   2-C-methyl-D-erythritol2-4-cyclodiphosphate + Protein dithiol => H2O + 1-Hydroxy-2-methyl-2-butenyl 4-diphosphate + Protein disulfide  (cytosol)
   Genes: NC_019748_1_2400365_2399148

5. isopentenyl-diphosphate:NAD(P)+ oxidoreductase, EC 1.17.7.4, 1.17.1.2
   H+ + NADPH + 1-Hydroxy-2-methyl-2-butenyl 4-diphosphate => H2O + NADP + Isopentenyldiphosphate  (cytosol)
   Genes: NC_019748_1_2625338_2624154

6. Isopentenyl-diphosphate delta3-delta2-isomerase, EC 5.3.3.2
   Isopentenyldiphosphate <=> DMAPP  (cytosol)
   Genes: NC_019748_1_2074871_2075827
   KEGG R01123; MetaNetX MNXR100796

7. 1-hydroxy-2-methyl-2-(E)-butenyl 4-diphosphate reductase (dmpp), EC 1.17.7.4, 1.17.1.2
   H2O + NAD + DMAPP => H+ + NADH + 1-Hydroxy-2-methyl-2-butenyl 4-diphosphate  (cytosol)
   Genes: NC_019748_1_2625338_2624154

8. dimethyallyl diphosphate:NADP+ oxidoreductase, EC 1.17.7.4, 1.17.1.2
   H+ + NADPH + 1-Hydroxy-2-methyl-2-butenyl 4-diphosphate => H2O + NADP + DMAPP  (cytosol)
   Genes: NC_019748_1_2625338_2624154

9. isopentenyl-diphosphate:NAD+ oxidoreductase, EC 1.17.7.4, 1.17.1.2
   H+ + NADH + 1-Hydroxy-2-methyl-2-butenyl 4-diphosphate => H2O + NAD + Isopentenyldiphosphate  (cytosol)
   Genes: NC_019748_1_2625338_2624154

10. (E)-4-hydroxy-3-methylbut-2-enyl-diphosphate synthase, EC 1.17.7.1, 1.17.4.3
   2 H+ + 2-C-methyl-D-erythritol2-4-cyclodiphosphate + 2 Reducedferredoxin => H2O + 1-Hydroxy-2-methyl-2-butenyl 4-diphosphate + 2 Oxidizedferredoxin  (cytosol)
   Genes: NC_019748_1_2400365_2399148

11. 1-Deoxy-D-xylulose-5-phosphate pyruvate-lyase (carboxylating), EC 2.2.1.7, 4.1.3.37
   H+ + Pyruvate + Glyceraldehyde3-phosphate => CO2 + 1-deoxy-D-xylulose5-phosphate  (cytosol)
   Genes: NC_019748_1_3652231_3650393
   KEGG R05636; MetaNetX MNXR97831

12. 1-Deoxy-D-xylulose-5-phosphate isomeroreductase, EC 1.1.1.267
   NADP + 2-C-methyl-D-erythritol4-phosphate <=> H+ + NADPH + 1-deoxy-D-xylulose5-phosphate  (cytosol)
   Genes: NC_019748_1_1366924_1365782
   KEGG R05688; MetaNetX MNXR97830

13. Isopentenyl phosphate isomerase, EC 5.3.3.2
   Isopentenyl phosphate <=> DMAP  (cytosol)
   Genes: NC_019748_1_2074871_2075827